Reactions with no subsystem in an organism or community that the file does not name (part 2 of 2)
Subsystem of TBepi2973 (celawson87/reverseEcology), a genome-scale metabolic model of an organism or community that the file does not name. It holds 203 reactions and 64 genes.

reaction | equation | compartment | EC | gene rule | PMID
rxn08088_c: 1-octadecanoyl-sn-glycerol 3-phosphate O-acyltransferase (n-C18:0) | Octadecanoyl-ACP + 1-octadecanoyl-sn-glycerol 3-phosphate => 1,2-dioctadecanoyl-sn-glycerol 3-phosphate + ACP | cytosol | 2.3.1.51 | TBepi2973_CDS_1185 | -
rxn09114_c: Phosphatidylglycerol synthase (n-C18:1) | CDP-1,2-dioctadec-11-enoylglycerol + Glycerol-3-phosphate <=> CMP + Phosphatidylglycerophosphate dioctadec-11-enoyl | cytosol | 2.7.8.5 | TBepi2973_CDS_1195 or TBepi2973_CDS_1765 or TBepi2973_CDS_1924 | -
rxn09110_c: Phosphatidylglycerol synthase (n-C14:1) | Glycerol-3-phosphate + CDP-1,2-ditetradec-7-enoylglycerol <=> CMP + Phosphatidylglycerophosphate ditetradec-7-enoyl | cytosol | 2.7.8.5 | TBepi2973_CDS_1195 or TBepi2973_CDS_1765 or TBepi2973_CDS_1924 | -
rxn08552_c: glycerol-3-phosphate acyltransferase (C18:1) | Glycerol-3-phosphate + Octadecenoyl-ACP => 1-octadec-11-enoyl-sn-glycerol 3-phosphate + ACP | cytosol | 2.3.1.15 | unknown gene and TBepi2973_CDS_1869 | -
rxn08089_c: 1-octadec-7-enoyl-sn-glycerol 3-phosphate O-acyltransferase (n-C18:1) | Octadecenoyl-ACP + 1-octadec-11-enoyl-sn-glycerol 3-phosphate => ACP + 1,2-dioctadec-11-enoyl-sn-glycerol 3-phosphate | cytosol | 2.3.1.51 | TBepi2973_CDS_1185 | -
rxn08312_c: CDP-diacylglycerol synthetase (n-C18:1) | CTP + 1,2-dioctadec-11-enoyl-sn-glycerol 3-phosphate <=> CDP-1,2-dioctadec-11-enoylglycerol + PPi | cytosol | 2.7.7.41 | TBepi2973_CDS_1885 | -
rxn08547_c: glycerol-3-phosphate acyltransferase (C14:0) | Glycerol-3-phosphate + Myristoyl-ACP => 1-tetradecanoyl-sn-glycerol 3-phosphate + ACP | cytosol | 2.3.1.15 | unknown gene and TBepi2973_CDS_1869 | -
rxn09108_c: Phosphatidylglycerol synthase (n-C12:0) | Glycerol-3-phosphate + CDP-1,2-didodecanoylglycerol <=> Phosphatidylglycerophosphate didodecanoyl + CMP | cytosol | 2.7.8.5 | TBepi2973_CDS_1195 or TBepi2973_CDS_1765 or TBepi2973_CDS_1924 | -
rxn08548_c: glycerol-3-phosphate acyltransferase (C14:1) | Tetradecenoyl-ACP + Glycerol-3-phosphate => ACP + 1-tetradec-7-enoyl-sn-glycerol 3-phosphate | cytosol | 2.3.1.15 | unknown gene and TBepi2973_CDS_1869 | -
rxn08085_c: 1-tetradec-7-enoyl-sn-glycerol 3-phosphate O-acyltransferase (n-C14:1) | Tetradecenoyl-ACP + 1-tetradec-7-enoyl-sn-glycerol 3-phosphate => 1,2-ditetradec-7-enoyl-sn-glycerol 3-phosphate + ACP | cytosol | 2.3.1.51 | TBepi2973_CDS_1185 | -
rxn08308_c: CDP-diacylglycerol synthetase (n-C14:1) | 1,2-ditetradec-7-enoyl-sn-glycerol 3-phosphate + CTP <=> PPi + CDP-1,2-ditetradec-7-enoylglycerol | cytosol | 2.7.7.41 | TBepi2973_CDS_1885 | -
rxn08546_c: glycerol-3-phosphate acyltransferase (C12:0) | Glycerol-3-phosphate + Dodecanoyl-ACP => 1-dodecanoyl-sn-glycerol 3-phosphate + ACP | cytosol | 2.3.1.15 | unknown gene and TBepi2973_CDS_1869 | -
rxn08083_c: 1-tetradecanoyl-sn-glycerol 3-phosphate O-acyltransferase (n-C12:0) | Dodecanoyl-ACP + 1-dodecanoyl-sn-glycerol 3-phosphate => ACP + 1,2-didodecanoyl-sn-glycerol 3-phosphate | cytosol | 2.3.1.51 | TBepi2973_CDS_1185 | -
rxn08306_c: CDP-diacylglycerol synthetase (n-C12:0) | CTP + 1,2-didodecanoyl-sn-glycerol 3-phosphate <=> PPi + CDP-1,2-didodecanoylglycerol | cytosol | 2.7.7.41 | TBepi2973_CDS_1885 | -
rxn09112_c: Phosphatidylglycerol synthase (n-C16:1) | Glycerol-3-phosphate + CDP-1,2-dihexadec-9-enoylglycerol <=> CMP + Phosphatidylglycerophosphate dihexadec-9-enoyl | cytosol | 2.7.8.5 | TBepi2973_CDS_1195 or TBepi2973_CDS_1765 or TBepi2973_CDS_1924 | -
rxn10202_c: palmitoyl-glycerol-3-phosphate O-acyltransferase | Palmitoyl-CoA + Glycerol-3-phosphate => CoA + 1-hexadecanoyl-sn-glycerol 3-phosphate | cytosol | 2.3.1.15 | unknown gene and TBepi2973_CDS_1869 | -
rxn08550_c: glycerol-3-phosphate acyltransferase (C16:1) | Hexadecenoyl-ACP + Glycerol-3-phosphate => ACP + 1-hexadec-9-enoyl-sn-glycerol 3-phosphate | cytosol | 2.3.1.15 | unknown gene and TBepi2973_CDS_1869 | -
rxn08087_c: 1-hexadec-7-enoyl-sn-glycerol 3-phosphate O-acyltransferase (n-C16:1) | Hexadecenoyl-ACP + 1-hexadec-9-enoyl-sn-glycerol 3-phosphate => ACP + 1,2-dihexadec-9-enoyl-sn-glycerol 3-phosphate | cytosol | 2.3.1.51 | TBepi2973_CDS_1185 | -
rxn08310_c: CDP-diacylglycerol synthetase (n-C16:1) | 1,2-dihexadec-9-enoyl-sn-glycerol 3-phosphate + CTP <=> PPi + CDP-1,2-dihexadec-9-enoylglycerol | cytosol | 2.7.7.41 | TBepi2973_CDS_1885 | -
rxn02187_c: 2-Acetolactate methylmutase | ALCTT <=> 2-Oxo-3-hydroxyisovalerate | cytosol | 5.4.99.3 | TBepi2973_CDS_1374 | -
rxn03892_c: PPTT | Isopentenyldiphosphate + pendp => all-trans-Hexaprenyl diphosphate + PPi | cytosol | 2.5.1.-, 2.5.1.33 | TBepi2973_CDS_1916 | -
rxn03891_c: trans-hexaprenyltranstransferase | all-trans-Hexaprenyl diphosphate + Isopentenyldiphosphate => all-trans-Heptaprenyl diphosphate + PPi | cytosol | 2.5.1.-, 2.5.1.30 | TBepi2973_CDS_1916 | -
rxn12008_c: rxn12008 | all-trans-Heptaprenyl diphosphate + Isopentenyldiphosphate => Farnesylfarnesylgeraniol + PPi | cytosol | 2.5.1.- | TBepi2973_CDS_1916 | -
rxn05028_c: (E)-octaprenyl-diphosphate:isopentenyl-diphosphate | Farnesylfarnesylgeraniol + Isopentenyldiphosphate => PPi + Solanesyl diphosphate | cytosol | 2.5.1.-, 2.5.1.84, 2.5.1.85 | TBepi2973_CDS_1916 | -
rxn10315_c: isohexadecanoyl-lipoteichoic acid synthesis (n=24), linked, N-acetylglucosamine substituted | 24 UDP-N-acetylglucosamine + Isohexadecanoyllipoteichoic acid (n=24), linked, unsubstituted <=> 24 UDP + Isohexadecanoyllipoteichoic acid (n=24), linked, N-acetyl-D-glucosamine | cytosol | 2.7.8.- | TBepi2973_CDS_1562 | -
rxn10309_c: stearoyl-lipoteichoic acid synthesis (n=24), linked, N-acetylglucosamine substituted | 24 UDP-N-acetylglucosamine + Stearoyllipoteichoic acid (n=24), linked, unsubstituted <=> 24 UDP + Stearoyllipoteichoic acid (n=24), linked, N-acetyl-D-glucosamine | cytosol | 2.7.8.- | TBepi2973_CDS_1562 | -
rxn05250_c: FACOAL160(ISO) | H+ + ATP + CoA + fa6 => fa6coa + PPi + AMP | cytosol | 6.2.1.3 | TBepi2973_CDS_2005 or TBepi2973_CDS_1614 or TBepi2973_CDS_1289 | -
rxn05440_c: 7-methyl-trans-oct-2-enoyl-ACP:NAD+ oxidoreductase (A-specific) | NADH + H+ + 7-methyl-trans-oct-2-enoyl-ACP => 7-methyl-octanoyl-ACP + NAD | cytosol | 1.3.1.0 | TBepi2973_CDS_1190 | -
rxn05392_c: 7-methyl-octanoyl-ACP:malonyl-[acyl-carrier-protein] C-acyltransferase (decarboxylating) | H+ + 7-methyl-octanoyl-ACP + Malonyl-acyl-carrierprotein- => CO2 + ACP + 9-methyl-3-oxo-decanoyl-ACP | cytosol | 2.3.1.0 | unknown gene and TBepi2973_CDS_1230 | -
rxn05393_c: 9-methyl-3-oxo-decanoyl-ACP:NADP+ oxidoreductase | H+ + NADPH + 9-methyl-3-oxo-decanoyl-ACP <=> 9-methyl-3-hydroxy-decanoyl-ACP + NADP | cytosol | 1.1.1.0 | TBepi2973_CDS_1125 or TBepi2973_CDS_1296 or TBepi2973_CDS_1232 or TBepi2973_CDS_1580 or TBepi2973_CDS_1660 | -
rxn05444_c: 15-methyl-trans-hexa-dec-2-enoyl-ACP:NAD+ oxidoreductase (A-specific) | 15-methyl-trans-hexa-dec-2-enoyl-ACP + H+ + NADH => NAD + 15-methyl-hexa-decanoyl-ACP | cytosol | 1.3.1.0 | TBepi2973_CDS_1190 | -
rxn01241_c: Dihydrolipoamide:NAD+ oxidoreductase | Dihydrolipoamide + NAD <=> Lipoamide + NADH + H+ | cytosol | 1.8.1.4 | TBepi2973_CDS_1063 | -
rxn05433_c: 4-methyl-trans-hex-2-enoyl-ACP:NAD+ oxidoreductase (A-specific) | H+ + NADH + 4-methyl-trans-hex-2-enoyl-ACP => NAD + 4-methyl-hexanoyl-ACP | cytosol | 1.3.1.0 | TBepi2973_CDS_1190 | -
rxn05363_c: 4-methyl-hexanoyl-ACP:malonyl-[acyl-carrier-protein] C-acyltransferase (decarboxylating) | H+ + 4-methyl-hexanoyl-ACP + Malonyl-acyl-carrierprotein- => CO2 + ACP + 6-methyl-3-oxo-octanoyl-ACP | cytosol | 2.3.1.0 | unknown gene and TBepi2973_CDS_1230 | -
rxn05364_c: 6-methyl-3-oxo-octanoyl-ACP:NADP+ oxidoreductase | H+ + NADPH + 6-methyl-3-oxo-octanoyl-ACP <=> 6-methyl-3-hydroxy-octanoyl-ACP + NADP | cytosol | 1.1.1.0 | TBepi2973_CDS_1125 or TBepi2973_CDS_1296 or TBepi2973_CDS_1232 or TBepi2973_CDS_1580 or TBepi2973_CDS_1660 | -
rxn05449_c: 12-methyl-trans-tridec-2-enoyl-ACP:NAD+ oxidoreductase (A-specific) | H+ + NADH + 12-methyl-trans-tridec-2-enoyl-ACP => 12-methyl-tridecanoyl-ACP + NAD | cytosol | 1.3.1.0 | TBepi2973_CDS_1190 | -
rxn05429_c: 12-methyl-tridecanoyl-ACP:malonyl-[acyl-carrier-protein] C-acyltransferase (decarboxylating) | H+ + Malonyl-acyl-carrierprotein- + 12-methyl-tridecanoyl-ACP => CO2 + ACP + 14-methyl-3-oxo-pentadecanoyl-ACP | cytosol | 2.3.1.0 | unknown gene and TBepi2973_CDS_1230 | -
rxn05430_c: 14-methyl-3-oxo-pentadecanoyl-ACP:NADP+ oxidoreductase | H+ + NADPH + 14-methyl-3-oxo-pentadecanoyl-ACP <=> 14-methyl-3-hydroxy-pentadecanoyl-ACP + NADP | cytosol | 1.1.1.0 | TBepi2973_CDS_1125 or TBepi2973_CDS_1296 or TBepi2973_CDS_1232 or TBepi2973_CDS_1580 or TBepi2973_CDS_1660 | -
rxn05252_c: FACOAL170(ISO) | fa11 + CoA + ATP + H+ => PPi + AMP + fa11coa | cytosol | 6.2.1.3 | TBepi2973_CDS_2005 or TBepi2973_CDS_1614 or TBepi2973_CDS_1289 | -
rxn00973_c: citrate hydro-lyase | Citrate <=> Isocitrate | cytosol | 4.2.1.3 | unknown genes and TBepi2973_CDS_1664 | -
rxn05441_c: 9-methyl-trans-dec-2-enoyl-ACP:NAD+ oxidoreductase (A-specific) | H+ + NADH + 9-methyl-trans-dec-2-enoyl-ACP => NAD + 9-methyl-decanoyl-ACP | cytosol | 1.3.1.0 | TBepi2973_CDS_1190 | -
rxn05396_c: 9-methyl-decanoyl-ACP:malonyl-[acyl-carrier-protein] C-acyltransferase (decarboxylating) | 9-methyl-decanoyl-ACP + H+ + Malonyl-acyl-carrierprotein- => CO2 + ACP + 11-methyl-3-oxo-dodecanoyl-ACP | cytosol | 2.3.1.0 | unknown gene and TBepi2973_CDS_1230 | -
rxn05397_c: 11-methyl-3-oxo-dodecanoyl-ACP:NADP+ oxidoreductase | H+ + NADPH + 11-methyl-3-oxo-dodecanoyl-ACP <=> NADP + 11-methyl-3-hydroxy-dodecanoyl-ACP | cytosol | 1.1.1.0 | TBepi2973_CDS_1125 or TBepi2973_CDS_1296 or TBepi2973_CDS_1232 or TBepi2973_CDS_1580 or TBepi2973_CDS_1660 | -
rxn10013_c: acyl-CoA dehydrogenase (dodecanoyl-CoA) | H+ + NADH + (2E)-Dodecenoyl-CoA => Lauroyl-CoA + NAD | cytosol | - | TBepi2973_CDS_1529 | -
rxn05445_c: 4-methyl-trans-pent-2-enoyl-ACP:NAD+ oxidoreductase (A-specific) | H+ + 4-methyl-trans-pent-2-enoyl-ACP + NADH => NAD + 4-methyl-pentanoyl-ACP | cytosol | 1.3.1.0 | TBepi2973_CDS_1190 | -
rxn05413_c: 4-methyl-pentanoyl-ACP:malonyl-[acyl-carrier-protein] C-acyltransferase (decarboxylating) | H+ + 4-methyl-pentanoyl-ACP + Malonyl-acyl-carrierprotein- => CO2 + ACP + 6-methyl-3-oxo-heptanoyl-ACP | cytosol | 2.3.1.0 | unknown gene and TBepi2973_CDS_1230 | -
rxn05414_c: 6-methyl-3-oxo-heptanoyl-ACP:NADP+ oxidoreductase | 6-methyl-3-oxo-heptanoyl-ACP + H+ + NADPH <=> 6-methyl-3-hydroxy-heptanoyl-ACP + NADP | cytosol | 1.1.1.0 | TBepi2973_CDS_1125 or TBepi2973_CDS_1296 or TBepi2973_CDS_1232 or TBepi2973_CDS_1580 or TBepi2973_CDS_1660 | -
rxn05247_c: FACOAL140(ISO) | H+ + ATP + CoA + fa1 => fa1coa + PPi + AMP | cytosol | 6.2.1.3 | TBepi2973_CDS_2005 or TBepi2973_CDS_1614 or TBepi2973_CDS_1289 | -
rxn05732_c: acyl-CoA dehydrogenase (hexadecanoyl-CoA) | (2E)-Hexadecenoyl-CoA + NADH + H+ => Palmitoyl-CoA + NAD | cytosol | - | TBepi2973_CDS_1529 | -
rxn05446_c: 6-methyl-trans-hept-2-enoyl-ACP:NAD+ oxidoreductase (A-specific) | H+ + NADH + 6-methyl-trans-hept-2-enoyl-ACP => 6-methyl-heptanoyl-ACP + NAD | cytosol | 1.3.1.0 | TBepi2973_CDS_1190 | -
rxn05417_c: 6-methyl-heptanoyl-ACP:malonyl-[acyl-carrier-protein] C-acyltransferase (decarboxylating) | 6-methyl-heptanoyl-ACP + H+ + Malonyl-acyl-carrierprotein- => ACP + CO2 + 8-methyl-3-oxo-nonanoyl-ACP | cytosol | 2.3.1.0 | unknown gene and TBepi2973_CDS_1230 | -
rxn05418_c: 8-methyl-3-oxo-nonanoyl-ACP:NADP+ oxidoreductase | H+ + NADPH + 8-methyl-3-oxo-nonanoyl-ACP <=> 8-methyl-3-hydroxy-nonanoyl-ACP + NADP | cytosol | 1.1.1.0 | TBepi2973_CDS_1125 or TBepi2973_CDS_1296 or TBepi2973_CDS_1232 or TBepi2973_CDS_1580 or TBepi2973_CDS_1660 | -
rxn05435_c: 8-methyl-trans-dec-2-enoyl-ACP:NAD+ oxidoreductase (A-specific) | 8-methyl-trans-dec-2-enoyl-ACP + H+ + NADH => NAD + 8-methyl-decanoyl-ACP | cytosol | 1.3.1.0 | TBepi2973_CDS_1190 | -
rxn05371_c: 8-methyl-decanoyl-ACP:malonyl-[acyl-carrier-protein] C-acyltransferase (decarboxylating) | H+ + 8-methyl-decanoyl-ACP + Malonyl-acyl-carrierprotein- => CO2 + ACP + 10-methyl-3-oxo-dodecanoyl-ACP | cytosol | 2.3.1.0 | unknown gene and TBepi2973_CDS_1230 | -
rxn05372_c: 10-methyl-3-oxo-dodecanoyl-ACP:NADP+ oxidoreductase | H+ + 10-methyl-3-oxo-dodecanoyl-ACP + NADPH <=> 10-methyl-3-hydroxy-dodecanoyl-ACP + NADP | cytosol | 1.1.1.0 | TBepi2973_CDS_1125 or TBepi2973_CDS_1296 or TBepi2973_CDS_1232 or TBepi2973_CDS_1580 or TBepi2973_CDS_1660 | -
rxn05293_c: MECDPDH | NADH + 2-C-methyl-D-erythritol2-4-cyclodiphosphate + H+ => 1-Hydroxy-2-methyl-2-butenyl 4-diphosphate + NAD + H2O | cytosol | - | TBepi2973_CDS_1887 | -
rxn09562_c: guanylate kinase (GMP:dATP) | GMP + dATP <=> dADP + GDP | cytosol | - | TBepi2973_CDS_1684 | -
rxn05248_c: FACOAL150(anteiso) | fa4 + CoA + ATP + H+ => PPi + AMP + fa4coa | cytosol | 6.2.1.3 | TBepi2973_CDS_2005 or TBepi2973_CDS_1614 or TBepi2973_CDS_1289 | -
rxn00547_c: ATP:D-fructose 6-phosphotransferase | ATP + D-Fructose <=> D-fructose-6-phosphate + ADP | cytosol | 2.7.1.1, 2.7.1.4 | TBepi2973_CDS_1586 | -
rxn00558_c: D-Glucose-6-phosphate ketol-isomerase | D-glucose-6-phosphate <=> D-fructose-6-phosphate | cytosol | 5.3.1.9 | TBepi2973_CDS_1102 | -
rxn10307_c: palmitoyl-lipoteichoic acid synthesis (n=24), linked, N-acetylglucosamine substituted | Palmitoyllipoteichoic acid (n=24), linked, unsubstituted + 24 UDP-N-acetylglucosamine <=> 24 UDP + Palmitoyllipoteichoic acid (n=24), linked, N-acetyl-D-glucosamine | cytosol | 2.7.8.- | TBepi2973_CDS_1562 | -
rxn10312_c: isotetradecanoyl-lipoteichoic acid synthesis (n=24), linked, N-acetylglucosamine substituted | 24 UDP-N-acetylglucosamine + Isotetradecanoyllipoteichoic acid (n=24), linked, unsubstituted <=> 24 UDP + Isotetradecanoyllipoteichoic acid (n=24), linked, N-acetyl-D-glucosamine | cytosol | 2.7.8.- | TBepi2973_CDS_1562 | -
rxn00609_c: 1L-myo-Inositol-1-phosphate lyase (isomerizing) | Inositol 1-phosphate <=> D-glucose-6-phosphate | cytosol | - | TBepi2973_CDS_2056 | -
rxn05251_c: FACOAL170(anteiso) | H+ + ATP + CoA + fa12 => PPi + fa12coa + AMP | cytosol | 6.2.1.3 | TBepi2973_CDS_2005 or TBepi2973_CDS_1614 or TBepi2973_CDS_1289 | -
rxn05439_c: 5-methyl-trans-hex-2-enoyl-ACP:NAD+ oxidoreductase (A-specific) | H+ + NADH + 5-methyl-trans-hex-2-enoyl-ACP => NAD + 5-methyl-hexanoyl-ACP | cytosol | 1.3.1.0 | TBepi2973_CDS_1190 | -
rxn05388_c: 5-methyl-hexanoyl-ACP:malonyl-[acyl-carrier-protein] C-acyltransferase (decarboxylating) | H+ + 5-methyl-hexanoyl-ACP + Malonyl-acyl-carrierprotein- => 7-methyl-3-oxo-octanoyl-ACP + CO2 + ACP | cytosol | 2.3.1.0 | unknown gene and TBepi2973_CDS_1230 | -
rxn05389_c: 7-methyl-3-oxo-octanoyl-ACP:NADP+ oxidoreductase | H+ + 7-methyl-3-oxo-octanoyl-ACP + NADPH <=> 7-methyl-3-hydroxy-octanoyl-ACP + NADP | cytosol | 1.1.1.0 | TBepi2973_CDS_1125 or TBepi2973_CDS_1296 or TBepi2973_CDS_1232 or TBepi2973_CDS_1580 or TBepi2973_CDS_1660 | -
rxn10310_c: isoheptadecanoyl-lipoteichoic acid synthesis (n=24), linked, N-acetylglucosamine substituted | 24 UDP-N-acetylglucosamine + Isoheptadecanoyllipoteichoic acid (n=24), linked, unsubstituted <=> Isoheptadecanoyllipoteichoic acid (n=24), linked, N-acetyl-D-glucosamine + 24 UDP | cytosol | 2.7.8.- | TBepi2973_CDS_1562 | -
rxn05442_c: 11-methyl-trans-dodec-2-enoyl-ACP:NAD+ oxidoreductase (A-specific) | H+ + 11-methyl-trans-dodec-2-enoyl-ACP + NADH => NAD + 11-methyl-dodecanoyl-ACP | cytosol | 1.3.1.0 | TBepi2973_CDS_1190 | -
rxn05400_c: 11-methyl-dodecanoyl-ACP:malonyl-[acyl-carrier-protein] C-acyltransferase (decarboxylating) | H+ + 11-methyl-dodecanoyl-ACP + Malonyl-acyl-carrierprotein- => CO2 + ACP + 13-methyl-3-oxo-tetra-decanoyl-ACP | cytosol | 2.3.1.0 | unknown gene and TBepi2973_CDS_1230 | -
rxn05401_c: 13-methyl-3-oxo-tetra-decanoyl-ACP:NADP+ oxidoreductase | H+ + NADPH + 13-methyl-3-oxo-tetra-decanoyl-ACP <=> 13-methyl-3-hydroxy-tetra-decanoyl-ACP + NADP | cytosol | 1.1.1.0 | TBepi2973_CDS_1125 or TBepi2973_CDS_1296 or TBepi2973_CDS_1232 or TBepi2973_CDS_1580 or TBepi2973_CDS_1660 | -
rxn01480_c: 3-Hydroxy-2-methylpropanoate:NAD+ oxidoreductase | 3-Hydroxyisobutyrate + NAD <=> NADH + H+ + 3-Oxo-2-methylpropanoate | cytosol | 1.1.1.31 | TBepi2973_CDS_1336 | -
rxn00671_c: 2-Methyl-3-oxopropanoate:NAD+ oxidoreductase (CoA-propanoylating) | CoA + 3-Oxo-2-methylpropanoate + NAD <=> Propionyl-CoA + NADH + CO2 | cytosol | 1.2.1.27 | TBepi2973_CDS_1291 | -
rxn05735_c: aldehyde dehydrogenase (aminoacetaldehyde, NAD) | NAD + Aminoacetaldehyde + H2O => NADH + 2 H+ + Glycine | cytosol | - | TBepi2973_CDS_1816 or TBepi2973_CDS_1527 or TBepi2973_CDS_1126 or TBepi2973_CDS_1815 | -
rxn12638_c: aminopeptidase | gly-pro-L + H2O => H+ + L-Proline + Glycine | cytosol | - | TBepi2973_CDS_1587 | -
rxn12643_c: aminopeptidase | Ala-Leu + H2O => L-Leucine + L-Alanine | cytosol | 3.4.13.18 | TBepi2973_CDS_1587 | -
rxn05447_c: 8-methyl-trans-non-2-enoyl-ACP:NAD+ oxidoreductase (A-specific) | H+ + NADH + 8-methyl-trans-non-2-enoyl-ACP => NAD + 8-methyl-nonanoyl-ACP | cytosol | 1.3.1.0 | TBepi2973_CDS_1190 | -
rxn05421_c: 8-methyl-nonanoyl-ACP:malonyl-[acyl-carrier-protein] C-acyltransferase (decarboxylating) | 8-methyl-nonanoyl-ACP + H+ + Malonyl-acyl-carrierprotein- => CO2 + ACP + 10-methyl-3-oxo-undecanoyl-ACP | cytosol | 2.3.1.0 | unknown gene and TBepi2973_CDS_1230 | -
rxn05422_c: 10-methyl-3-oxo-undecanoyl-ACP:NADP+ oxidoreductase | H+ + 10-methyl-3-oxo-undecanoyl-ACP + NADPH <=> 10-methyl-3-hydroxy-undecanoyl-ACP + NADP | cytosol | 1.1.1.0 | TBepi2973_CDS_1125 or TBepi2973_CDS_1296 or TBepi2973_CDS_1232 or TBepi2973_CDS_1580 or TBepi2973_CDS_1660 | -
rxn05438_c: 14-methyl-trans-hexa-dec-2-enoyl-ACP:NAD+ oxidoreductase (A-specific) | H+ + 14-methyl-trans-hexa-dec-2-enoyl-ACP + NADH => NAD + 14-methyl-hexa-decanoyl-ACP | cytosol | 1.3.1.0 | TBepi2973_CDS_1190 | -
rxn09448_c: fatty-acid--CoA ligase (octadecenoate) | CoA + octadecenoate + H+ + ATP => PPi + Octadecenoyl-CoA + AMP | cytosol | - | TBepi2973_CDS_2005 or TBepi2973_CDS_1614 or TBepi2973_CDS_1289 | -
rxn10314_c: anteisopentadecanoyl-lipoteichoic acid synthesis (n=24), linked, N-acetylglucosamine substituted | 24 UDP-N-acetylglucosamine + Anteisopentadecanoyllipoteichoic acid (n=24), linked, unsubstituted <=> 24 UDP + Anteisopentadecanoyllipoteichoic acid (n=24), linked, N-acetyl-D-glucosamine | cytosol | 2.7.8.- | TBepi2973_CDS_1562 | -
rxn05450_c: 14-methyl-trans-pentadec-2-enoyl-ACP:NAD+ oxidoreductase (A-specific) | H+ + NADH + 14-methyl-trans-pentadec-2-enoyl-ACP => 14-methyl-pentadecanoyl-ACP + NAD | cytosol | 1.3.1.0 | TBepi2973_CDS_1190 | -
rxn09450_c: fatty-acid--CoA ligase (hexadecenoate), peroxisomal | H+ + ATP + hexadecenoate + CoA => Hexadecenoyl-CoA + PPi + AMP | cytosol | - | TBepi2973_CDS_2005 or TBepi2973_CDS_1614 or TBepi2973_CDS_1289 | -
rxn10012_c: acyl-CoA dehydrogenase (decanoyl-CoA) | H+ + (2E)-Decenoyl-CoA + NADH => NAD + Decanoyl-CoA | cytosol | - | TBepi2973_CDS_1529 | -
rxn10313_c: isopentadecanoyl-lipoteichoic acid synthesis (n=24), linked, N-acetylglucosamine substituted | Isopentadecanoyllipoteichoic acid (n=24), linked, unsubstituted + 24 UDP-N-acetylglucosamine <=> Isopentadecanoyllipoteichoic acid (n=24), linked, N-acetyl-D-glucosamine + 24 UDP | cytosol | 2.7.8.- | TBepi2973_CDS_1562 | -
rxn00058_c: Ferrocytochrome-c:oxygen oxidoreductase | 4 H+ + 4 Cytochrome c2+ + O2 <=> 2 H2O + 4 Cytochrome c3+ | cytosol | 1.7.2.1, 1.9.3.1 | TBepi2973_CDS_1327 or TBepi2973_CDS_1326 or TBepi2973_CDS_1963 | -
rxn02268_c: (S)-2-methylbutanoyl-CoA:oxygen 2,3-oxidoreductase | 2 2-Methylbutyryl-CoA + O2 => 2 Tiglyl-CoA + 2 H2O | cytosol | 1.3.99.2 | TBepi2973_CDS_1529 or (TBepi2973_CDS_1058 or TBepi2973_CDS_1593 or TBepi2973_CDS_1359 or TBepi2973_CDS_1514 or TBepi2973_CDS_1848) | -
rxn08527_c: fumarate reductase | Fumarate + Menaquinol 8 <=> Succinate + Menaquinone 8 | cytosol | 1.3.99.1 | (TBepi2973_CDS_1322 and TBepi2973_CDS_1323) or TBepi2973_CDS_1323 | -
rxn08528_c: fumarate reductase | Fumarate + 2-Demethylmenaquinol 8 <=> Succinate + 2-Demethylmenaquinone 8 | cytosol | 1.3.99.1 | (TBepi2973_CDS_1322 and TBepi2973_CDS_1323) or TBepi2973_CDS_1323 | -
rxn08976_c: NADH dehydrogenase (demethylmenaquinone-8 & 0 protons) | H+ + NADH + 2-Demethylmenaquinone 8 => 2-Demethylmenaquinol 8 + NAD | cytosol | 1.6.5.2, 1.6.5.3 | TBepi2973_CDS_1859 | -
rxn08971_c: NADH dehydrogenase (menaquinone-8 & 0 protons) | Menaquinone 8 + H+ + NADH => NAD + Menaquinol 8 | cytosol | 1.6.5.3 | TBepi2973_CDS_1859 | -
rxn08336_c: dihydroorotic acid (menaquinone-8) | Menaquinone 8 + S-Dihydroorotate => Menaquinol 8 + Orotate | cytosol | 1.3.3.1 | unknown gene and (TBepi2973_CDS_1953 or TBepi2973_CDS_1681) | -
rxn09296_c: hydrogen peroxide reductase (thioredoxin) | H2O2 + trdrd => 2 H2O + trdox | cytosol | 1.11.1.- | TBepi2973_CDS_2063 | -
rxn07438_c: peptide-methionine:thioredoxin-disulfide S-oxidoreductase | Peptide-L-methionine + H2O + trdox <=> trdrd + Peptide-L-methionine (R)-S-oxide | cytosol | 1.8.4.12 | TBepi2973_CDS_1137 | -
rxn03194_c: (S)-2-Aceto-2-hydroxybutanoate pyruvate-lyase (carboxylating) | 2-Oxobutyrate + 2-Hydroxyethyl-ThPP <=> 2-Aceto-2-hydroxybutanoate + TPP | cytosol | 2.2.1.6 | TBepi2973_CDS_1376 and TBepi2973_CDS_1375 | -
rxn02185_c: 2-Acetolactate pyruvate-lyase (carboxylating) | ALCTT + TPP <=> Pyruvate + 2-Hydroxyethyl-ThPP | cytosol | 2.2.1.6 | TBepi2973_CDS_1376 and TBepi2973_CDS_1375 | -
rxn06673_c: Acetyl-CoA:carbon-dioxide ligase (ADP-forming) | Acetyl-CoA + Carboxybiotin-carboxyl-carrier protein => Malonyl-CoA + Holo-[carboxylase] | cytosol | 6.4.1.2 | (TBepi2973_CDS_1355 or TBepi2973_CDS_1333) and (TBepi2973_CDS_1355 or TBepi2973_CDS_1333) | -
rxn06672_c: biotin-carboxyl-carrier-protein:carbon-dioxide ligase (ADP-forming) | ATP + H2CO3 + Holo-[carboxylase] <=> Carboxybiotin-carboxyl-carrier protein + ADP + H+ + Phosphate | cytosol | 6.3.4.14 | TBepi2973_CDS_1078 and TBepi2973_CDS_1078 and unknown genes | -